Pathway: Fatty acid metabolism - Veillonella nakazawae
KEGG pathway vnk01212
Organism: Veillonella nakazawae (Prokaryotes > Bacteria > other Bacillota > Veillonella)
Derived from the reference map by orthology, which does not show that the pathway is active here.
Only part of this genome's gene assignments is listed here.
Class: Pathway map

[Fatty acid biosynthesis, elongation (module M00083, complete in this genome)]
Step 1: Acetyl-[acyl-carrier protein] + Malonyl-[acyl-carrier protein] => Acetoacetyl-[acp]. Acetyl-[acyl-carrier protein] + Malonyl-[acyl-carrier protein] <=> Acetoacetyl-[acp] + CO2 + Acyl-carrier protein (R04355, EC 2.3.1.179). Catalysed by 3-oxoacyl-[acyl-carrier-protein] synthase II: VEIT17_11160.
Step 2: Acetoacetyl-[acp] => (3R)-3-Hydroxybutanoyl-[acyl-carrier protein]. (3R)-3-Hydroxybutanoyl-[acyl-carrier protein] + NADP+ <=> Acetoacetyl-[acp] + NADPH + H+ (R04533, EC 1.1.1.100). Catalysed by 3-oxoacyl-[acyl-carrier protein] reductase: fabG (VEIT17_11190).
Step 3: (3R)-3-Hydroxybutanoyl-[acyl-carrier protein] => But-2-enoyl-[acyl-carrier protein]. (3R)-3-Hydroxybutanoyl-[acyl-carrier protein] <=> But-2-enoyl-[acyl-carrier protein] + H2O (R04428, EC 4.2.1.59). Catalysed by 3-hydroxyacyl-[acyl-carrier-protein] dehydratase: fabZ (VEIT17_12820).
Step 4: But-2-enoyl-[acyl-carrier protein] => Butyryl-[acp]. Butyryl-[acp] + NAD+ <=> But-2-enoyl-[acyl-carrier protein] + NADH + H+ (R04429, EC 1.3.1.9). Catalysed by enoyl-[acyl-carrier protein] reductase II: VEIT17_11210, fabK (VEIT17_11280).
Step 5: Butyryl-[acp] + Malonyl-[acyl-carrier protein] => 3-Oxohexanoyl-[acp]. Butyryl-[acp] + Malonyl-[acyl-carrier protein] <=> 3-Oxohexanoyl-[acp] + CO2 + Acyl-carrier protein (R04952, EC 2.3.1.179). Catalysed by 3-oxoacyl-[acyl-carrier-protein] synthase II: VEIT17_11160.
Step 6: 3-Oxohexanoyl-[acp] => (3R)-3-Hydroxyhexanoyl-[acyl-carrier protein]. (3R)-3-Hydroxyhexanoyl-[acyl-carrier protein] + NADP+ <=> 3-Oxohexanoyl-[acp] + NADPH + H+ (R04953, EC 1.1.1.100). Catalysed by 3-oxoacyl-[acyl-carrier protein] reductase: fabG.
Step 7: (3R)-3-Hydroxyhexanoyl-[acyl-carrier protein] => trans-Hex-2-enoyl-[acp]. (3R)-3-Hydroxyhexanoyl-[acyl-carrier protein] <=> trans-Hex-2-enoyl-[acp] + H2O (R04954, EC 4.2.1.59). Catalysed by 3-hydroxyacyl-[acyl-carrier-protein] dehydratase: fabZ.
Step 8: trans-Hex-2-enoyl-[acp] => Hexanoyl-[acp]. Hexanoyl-[acp] + NAD+ <=> trans-Hex-2-enoyl-[acp] + NADH + H+ (R04955, EC 1.3.1.9). Catalysed by enoyl-[acyl-carrier protein] reductase II: VEIT17_11210, fabK.
Step 9: Hexanoyl-[acp] + Malonyl-[acyl-carrier protein] => 3-Oxooctanoyl-[acp]. Hexanoyl-[acp] + Malonyl-[acyl-carrier protein] <=> 3-Oxooctanoyl-[acp] + CO2 + Acyl-carrier protein (R04957, EC 2.3.1.179). Catalysed by 3-oxoacyl-[acyl-carrier-protein] synthase II: VEIT17_11160.
Step 10: 3-Oxooctanoyl-[acp] => (3R)-3-Hydroxyoctanoyl-[acyl-carrier protein]. (3R)-3-Hydroxyoctanoyl-[acyl-carrier protein] + NADP+ <=> 3-Oxooctanoyl-[acp] + NADPH + H+ (R04536, EC 1.1.1.100). Catalysed by 3-oxoacyl-[acyl-carrier protein] reductase: fabG.
Step 11: (3R)-3-Hydroxyoctanoyl-[acyl-carrier protein] => trans-Oct-2-enoyl-[acp]. (3R)-3-Hydroxyoctanoyl-[acyl-carrier protein] <=> trans-Oct-2-enoyl-[acp] + H2O (R04537, EC 4.2.1.59). Catalysed by 3-hydroxyacyl-[acyl-carrier-protein] dehydratase: fabZ.
Step 12: trans-Oct-2-enoyl-[acp] => Octanoyl-[acp]. Octanoyl-[acp] + NAD+ <=> trans-Oct-2-enoyl-[acp] + NADH + H+ (R04958, EC 1.3.1.9). Catalysed by enoyl-[acyl-carrier protein] reductase II: VEIT17_11210, fabK.
Step 13: Octanoyl-[acp] + Malonyl-[acyl-carrier protein] => 3-Oxodecanoyl-[acp]. Octanoyl-[acp] + Malonyl-[acyl-carrier protein] <=> 3-Oxodecanoyl-[acp] + CO2 + Acyl-carrier protein (R04960, EC 2.3.1.179). Catalysed by 3-oxoacyl-[acyl-carrier-protein] synthase II: VEIT17_11160.
Step 14: 3-Oxodecanoyl-[acp] => (3R)-3-Hydroxydecanoyl-[acyl-carrier protein]. (3R)-3-Hydroxydecanoyl-[acyl-carrier protein] + NADP+ <=> 3-Oxodecanoyl-[acp] + NADPH (R04534, EC 1.1.1.100). Catalysed by 3-oxoacyl-[acyl-carrier protein] reductase: fabG.
Step 15: (3R)-3-Hydroxydecanoyl-[acyl-carrier protein] => trans-Dec-2-enoyl-[acp]. (3R)-3-Hydroxydecanoyl-[acyl-carrier protein] <=> trans-Dec-2-enoyl-[acp] + H2O (R04535, EC 4.2.1.59). Catalysed by 3-hydroxyacyl-[acyl-carrier-protein] dehydratase: fabZ.
Step 16: trans-Dec-2-enoyl-[acp] => Decanoyl-[acp]. Decanoyl-[acp] + NAD+ <=> trans-Dec-2-enoyl-[acp] + NADH + H+ (R04961, EC 1.3.1.9). Catalysed by enoyl-[acyl-carrier protein] reductase II: VEIT17_11210, fabK.
Step 17: Decanoyl-[acp] + Malonyl-[acyl-carrier protein] => 3-Oxododecanoyl-[acp]. Decanoyl-[acp] + Malonyl-[acyl-carrier protein] <=> 3-Oxododecanoyl-[acp] + CO2 + Acyl-carrier protein (R04963, EC 2.3.1.179). Catalysed by 3-oxoacyl-[acyl-carrier-protein] synthase II: VEIT17_11160.
Step 18: 3-Oxododecanoyl-[acp] => (3R)-3-Hydroxydodecanoyl-[acyl-carrier protein]. (3R)-3-Hydroxydodecanoyl-[acyl-carrier protein] + NADP+ <=> 3-Oxododecanoyl-[acp] + NADPH + H+ (R04964, EC 1.1.1.100). Catalysed by 3-oxoacyl-[acyl-carrier protein] reductase: fabG.
Step 19: (3R)-3-Hydroxydodecanoyl-[acyl-carrier protein] => trans-Dodec-2-enoyl-[acp]. (3R)-3-Hydroxydodecanoyl-[acyl-carrier protein] <=> trans-Dodec-2-enoyl-[acp] + H2O (R04965, EC 4.2.1.59). Catalysed by 3-hydroxyacyl-[acyl-carrier-protein] dehydratase: fabZ.
Step 20: trans-Dodec-2-enoyl-[acp] => Dodecanoyl-[acyl-carrier protein]. Dodecanoyl-[acyl-carrier protein] + NAD+ <=> trans-Dodec-2-enoyl-[acp] + NADH + H+ (R04724, EC 1.3.1.9). Catalysed by enoyl-[acyl-carrier protein] reductase II: VEIT17_11210, fabK.
Step 21: Dodecanoyl-[acyl-carrier protein] + Malonyl-[acyl-carrier protein] => 3-Oxotetradecanoyl-[acp]. Dodecanoyl-[acyl-carrier protein] + Malonyl-[acyl-carrier protein] <=> 3-Oxotetradecanoyl-[acp] + CO2 + Acyl-carrier protein (R04726, EC 2.3.1.179). Catalysed by 3-oxoacyl-[acyl-carrier-protein] synthase II: VEIT17_11160.
Step 22: 3-Oxotetradecanoyl-[acp] => (3R)-3-Hydroxytetradecanoyl-[acyl-carrier protein]. (3R)-3-Hydroxytetradecanoyl-[acyl-carrier protein] + NADP+ <=> 3-Oxotetradecanoyl-[acp] + NADPH + H+ (R04566, EC 1.1.1.100). Catalysed by 3-oxoacyl-[acyl-carrier protein] reductase: fabG.
Step 23: (3R)-3-Hydroxytetradecanoyl-[acyl-carrier protein] => trans-Tetradec-2-enoyl-[acp]. (3R)-3-Hydroxytetradecanoyl-[acyl-carrier protein] <=> trans-Tetradec-2-enoyl-[acp] + H2O (R04568, EC 4.2.1.59). Catalysed by 3-hydroxyacyl-[acyl-carrier-protein] dehydratase: fabZ.
Step 24: trans-Tetradec-2-enoyl-[acp] => Tetradecanoyl-[acp]. Tetradecanoyl-[acp] + NAD+ <=> trans-Tetradec-2-enoyl-[acp] + NADH + H+ (R04966, EC 1.3.1.9). Catalysed by enoyl-[acyl-carrier protein] reductase II: VEIT17_11210, fabK.
Step 25: Tetradecanoyl-[acp] + Malonyl-[acyl-carrier protein] => 3-Oxohexadecanoyl-[acp]. Tetradecanoyl-[acp] + Malonyl-[acyl-carrier protein] <=> 3-Oxohexadecanoyl-[acp] + CO2 + Acyl-carrier protein (R04968, EC 2.3.1.179). Catalysed by 3-oxoacyl-[acyl-carrier-protein] synthase II: VEIT17_11160.
Step 26: 3-Oxohexadecanoyl-[acp] => (3R)-3-Hydroxypalmitoyl-[acyl-carrier protein]. (3R)-3-Hydroxypalmitoyl-[acyl-carrier protein] + NADP+ <=> 3-Oxohexadecanoyl-[acp] + NADPH + H+ (R04543, EC 1.1.1.100). Catalysed by 3-oxoacyl-[acyl-carrier protein] reductase: fabG.
Step 27: (3R)-3-Hydroxypalmitoyl-[acyl-carrier protein] => trans-Hexadec-2-enoyl-[acp]. (3R)-3-Hydroxypalmitoyl-[acyl-carrier protein] <=> trans-Hexadec-2-enoyl-[acp] + H2O (R04544, EC 4.2.1.59). Catalysed by 3-hydroxyacyl-[acyl-carrier-protein] dehydratase: fabZ.
Step 28: trans-Hexadec-2-enoyl-[acp] => Hexadecanoyl-[acp]. Hexadecanoyl-[acp] + NAD+ <=> trans-Hexadec-2-enoyl-[acp] + NADH + H+ (R04969, EC 1.3.1.9). Catalysed by enoyl-[acyl-carrier protein] reductase II: VEIT17_11210, fabK.

[Fatty acid biosynthesis, initiation (module M00082, partly present)]
Step 1: Acetyl-CoA => Malonyl-CoA. Reaction R00742.
Step 2: Malonyl-CoA => Malonyl-[acyl-carrier protein]. Malonyl-CoA + Acyl-carrier protein <=> CoA + Malonyl-[acyl-carrier protein] (R01626, EC 2.3.1.39). Catalysed by [acyl-carrier-protein] S-malonyltransferase: fabD (VEIT17_11200).
Step 3: From the substrate of step 1: Acetyl-CoA => Acetyl-[acyl-carrier protein]. Reaction R01624.
Step 4: Acetyl-[acyl-carrier protein] + Malonyl-[acyl-carrier protein] => Acetoacetyl-[acp]. Reaction R04355 (VEIT17_11160), as in step 1 of module M00083.
* Alternative to steps 3-4: Acetyl-CoA + Malonyl-[acyl-carrier protein] => Acetoacetyl-[acp]. Acetyl-CoA + Malonyl-[acyl-carrier protein] <=> Acetoacetyl-[acp] + CoA + CO2 (R10707, EC 2.3.1.180). Catalysed by 3-oxoacyl-[acyl-carrier-protein] synthase III: VEIT17_11220.

[Further reactions]
* 3-Oxohexanoyl-CoA <=> Butanoyl-CoA + Acetyl-CoA. Acetyl-CoA + Butanoyl-CoA <=> CoA + 3-Oxohexanoyl-CoA (R01177, EC 2.3.1.9). Catalysed by acetyl-CoA C-acetyltransferase: VEIT17_11680.
* Acetoacetyl-CoA <=> Acetyl-CoA. 2 Acetyl-CoA <=> CoA + Acetoacetyl-CoA (R00238, EC 2.3.1.9). Catalysed by acetyl-CoA C-acetyltransferase: VEIT17_11680.
* Hexadecanoic acid => Palmitoyl-CoA. ATP + Hexadecanoic acid + CoA <=> AMP + Palmitoyl-CoA + Diphosphate (R01280, EC 6.2.1.3). Catalysed by long-chain-fatty-acid---CoA ligase: VEIT17_11670.
* Hexadecanoyl-[acp] => 3-Oxostearoyl-[acp]. Hexadecanoyl-[acp] + Malonyl-[acyl-carrier protein] <=> 3-Oxostearoyl-[acp] + Acyl-carrier protein + CO2 (R07762, EC 2.3.1.179). Catalysed by 3-oxoacyl-[acyl-carrier-protein] synthase II: VEIT17_11160.
* 3-Oxostearoyl-[acp] => (3R)-3-Hydroxyoctadecanoyl-[acyl-carrier protein]. 3-Oxostearoyl-[acp] + NADPH + H+ <=> (3R)-3-Hydroxyoctadecanoyl-[acyl-carrier protein] + NADP+ (R07763, EC 1.1.1.100). Catalysed by 3-oxoacyl-[acyl-carrier protein] reductase: fabG.
* (3R)-3-Hydroxyoctadecanoyl-[acyl-carrier protein] => (2E)-Octadecenoyl-[acp]. (3R)-3-Hydroxyoctadecanoyl-[acyl-carrier protein] <=> (2E)-Octadecenoyl-[acp] + H2O (R07764, EC 2.3.1.-, 4.2.1.-). Catalysed by 3-hydroxyacyl-[acyl-carrier-protein] dehydratase: fabZ.
* (2E)-Octadecenoyl-[acp] => Octadecanoyl-[acyl-carrier protein]. (2E)-Octadecenoyl-[acp] + NADH + H+ <=> Octadecanoyl-[acyl-carrier protein] + NAD+ (R07765, EC 1.3.1.9). Catalysed by enoyl-[acyl-carrier protein] reductase II: VEIT17_11210, fabK.

[Modules complete in this genome]
* beta-Oxidation, acyl-CoA synthesis (M00086)
* Fatty acid biosynthesis, elongation (M00083)
